Lipoic acid metabolism in Alteromonas macleodii (strain Balearic Sea AD45)
Subsystem of Path2Models BMID000000142323, a genome-scale metabolic model of Alteromonas macleodii (strain Balearic Sea AD45). It holds 4 reactions and 2 genes.
The model assigns no subsystems; reactions are grouped by the KEGG pathway of their KEGG reaction, so a group may be only a fragment of its pathway. Arrows are two-way because the pipeline did not curate directions.

reaction | equation | compartment | EC | gene rule | PMID
MNXR60506_i: protein N6-(octanoyl)lysine:sulfur sulfurtransferase | 2 5'-deoxyadenosine + 2 L-methionine zwitterion + a [lipoyl-carrier protein] N6-lipoyl-L-lysine ⇌ 2 S-adenosyl-L-methionine + Protein N6-(octanoyl)lysine + 2 a sulfur acceptor | intracellular | 2.8.1.8 | AMBAS45_09165 | -
MNXR48828_i: octanoyl-[acp]:protein N6-octanoyltransferase | apoprotein + octanoyl-[acyl-carrier protein] ⇌ Protein N6-(octanoyl)lysine + holo-[acyl-carrier protein] | intracellular | 2.3.1.181 | AMBAS45_09170 | -
MNXR60508_i: lipoyl-[acp]:protein N6-lipoyltransferase | holo-[acyl-carrier protein] + a [lipoyl-carrier protein] N6-lipoyl-L-lysine ⇌ Lipoyl-[acp] + apoprotein | intracellular | 2.3.1.181 | AMBAS45_09170 | -
MNXR60507_i: octanoyl-[acp]:sulfur sulfurtransferase | 2 5'-deoxyadenosine + 2 L-methionine zwitterion + Lipoyl-[acp] ⇌ 2 S-adenosyl-L-methionine + 2 a sulfur acceptor + octanoyl-[acyl-carrier protein] | intracellular | 2.8.1.8 | AMBAS45_09165 | -